Metabolic pathways - Burkholderia contaminans (part 5 of 11)
KEGG pathway bcon01100
Organism: Burkholderia contaminans (Prokaryotes > Bacteria > Betaproteobacteria > Burkholderia)
Projected from a reference pathway through KEGG orthologs, so not all of it need apply to this organism.

[Phosphatidylethanolamine (PE) biosynthesis, PA => PS => PE (module M00093, complete in this genome)]
(1) Phosphatidate <=> CDP-diacylglycerol. CTP + Phosphatidate <=> Diphosphate + CDP-diacylglycerol (R01799, EC 2.7.7.41). Catalysed by phosphatidate cytidylyltransferase: NL30_08830, NL30_12730.
(2) CDP-diacylglycerol <=> Phosphatidylserine. CDP-diacylglycerol + L-Serine <=> CMP + Phosphatidylserine (R01800, EC 2.7.8.8). Catalysed by CDP-diacylglycerol---serine O-phosphatidyltransferase: NL30_29345.
(3) Phosphatidylserine <=> Phosphatidylethanolamine. Phosphatidylserine <=> Phosphatidylethanolamine + CO2 (R02055, EC 4.1.1.65). Catalysed by phosphatidylserine decarboxylase: NL30_29350, NL30_32830.

[Arginine biosynthesis, ornithine => arginine (module M00844, complete in this genome)]
(1) Carbamoyl phosphate + L-Ornithine <=> L-Citrulline. Carbamoyl phosphate + L-Ornithine <=> Orthophosphate + L-Citrulline (R01398, EC 2.1.3.3). Catalysed by ornithine carbamoyltransferase: NL30_15770.
(2) L-Citrulline + L-Aspartate <=> N-(L-Arginino)succinate. ATP + L-Citrulline + L-Aspartate <=> AMP + Diphosphate + N-(L-Arginino)succinate (R01954, EC 6.3.4.5). Catalysed by argininosuccinate synthase: NL30_22090.
(3) N-(L-Arginino)succinate <=> L-Arginine + Fumarate. N-(L-Arginino)succinate <=> Fumarate + L-Arginine (R01086, EC 4.3.2.1). Catalysed by argininosuccinate lyase: NL30_30390, NL30_35485.

[GDP-Man biosynthesis, Fru-6P => GDP-Man (module M01000, complete in this genome)]
(1) D-Fructose 6-phosphate <=> D-Mannose 6-phosphate. D-Mannose 6-phosphate <=> D-Fructose 6-phosphate (R00772, EC 5.3.1.8). Catalysed by mannose-1-phosphate guanylyltransferase / mannose-6-phosphate isomerase: NL30_05960, cpsB (NL30_08080), NL30_11365, cpsB (NL30_21540).
(2) D-Mannose 6-phosphate <=> D-Mannose 1-phosphate (R01818, EC 5.4.2.8). Catalysed by phosphomannomutase / phosphoglucomutase: NL30_11280.
(3) D-Mannose 1-phosphate <=> GDP-mannose. GTP + D-Mannose 1-phosphate <=> Diphosphate + GDP-mannose (R00885, EC 2.7.7.13). Catalysed by mannose-1-phosphate guanylyltransferase / mannose-6-phosphate isomerase: NL30_05960, cpsB, NL30_11365.

[GDP-6-deoxy-Tal biosynthesis, GDP-Man => GDP-6-deoxy-Tal (module M01019, complete in this genome)]
(1) GDP-mannose <=> GDP-4-dehydro-6-deoxy-D-mannose. GDP-mannose <=> GDP-4-dehydro-6-deoxy-D-mannose + H2O (R00888, EC 4.2.1.47). Catalysed by GDPmannose 4,6-dehydratase: NL30_07350, NL30_11350.
(2) GDP-4-dehydro-6-deoxy-D-mannose <=> GDP-6-deoxy-D-talose. GDP-6-deoxy-D-talose + NAD+ <=> GDP-4-dehydro-6-deoxy-D-mannose + NADH + H+ (R03396, EC 1.1.1.135). Catalysed by GDP-6-deoxy-D-talose 4-dehydrogenase: NL30_07355, NL30_11345. Alternatively: GDP-6-deoxy-D-talose + NADP+ <=> GDP-4-dehydro-6-deoxy-D-mannose + NADPH + H+ (R03398, EC 1.1.1.135). Catalysed by GDP-6-deoxy-D-talose 4-dehydrogenase: NL30_07355, NL30_11345.

[Cysteine biosynthesis, serine => cysteine (module M00021, complete in this genome)]
(1) L-Serine <=> O-Acetyl-L-serine. L-Serine + Acetyl-CoA <=> O-Acetyl-L-serine + CoA (R00586, EC 2.3.1.30). Catalysed by serine O-acetyltransferase: NL30_12365, NL30_25215.
(2) O-Acetyl-L-serine + Hydrogen sulfide <=> L-Cysteine. O-Acetyl-L-serine + Hydrogen sulfide <=> L-Cysteine + Acetate (R00897, EC 2.5.1.47). Catalysed by cysteine synthase: NL30_14275.

[Glutathione biosynthesis, glutamate => glutathione (module M00118, complete in this genome)]
(1) L-Glutamate <=> gamma-L-Glutamyl-L-cysteine. ATP + L-Glutamate + L-Cysteine <=> ADP + Orthophosphate + gamma-L-Glutamyl-L-cysteine (R00894, EC 6.3.2.2). Catalysed by glutamate---cysteine ligase: NL30_14425, NL30_27415, NL30_28925; glutamate---cysteine ligase / carboxylate-amine ligase: NL30_19160.
(2) gamma-L-Glutamyl-L-cysteine <=> Glutathione. ATP + gamma-L-Glutamyl-L-cysteine + Glycine <=> ADP + Orthophosphate + Glutathione (R00497, EC 6.3.2.3). Catalysed by glutathione synthase: NL30_27410.

[Benzene degradation, benzene => catechol (module M00548, complete in this genome)]
(1) Benzene <=> Phenol. Benzene + Oxygen + NADH + H+ <=> Phenol + NAD+ + H2O (R10042, EC 1.14.13.244). Catalysed by phenol/toluene 2-monooxygenase (NADH) P3/A3: NL30_24635; phenol/toluene 2-monooxygenase (NADH) P1/A1: NL30_24645; phenol/toluene 2-monooxygenase (NADH) P2/A2: NL30_24640; phenol/toluene 2-monooxygenase (NADH) P4/A4: NL30_24630; phenol/toluene 2-monooxygenase (NADH) P5/A5: NL30_24625; phenol/toluene 2-monooxygenase (NADH) P0/A0: NL30_24650.
(2) Phenol <=> Catechol. Phenol + Oxygen + NADH + H+ <=> Catechol + NAD+ + H2O (R10043, EC 1.14.13.244). Catalysed by phenol/toluene 2-monooxygenase (NADH) P3/A3: NL30_24635; phenol/toluene 2-monooxygenase (NADH) P1/A1: NL30_24645; phenol/toluene 2-monooxygenase (NADH) P2/A2: NL30_24640; phenol/toluene 2-monooxygenase (NADH) P4/A4: NL30_24630; phenol/toluene 2-monooxygenase (NADH) P5/A5: NL30_24625; phenol/toluene 2-monooxygenase (NADH) P0/A0: NL30_24650.

[Anthranilate degradation, anthranilate => catechol (module M00637, complete in this genome)]
(1) Anthranilate <=> Catechol. Anthranilate + Oxygen + NADH + H+ <=> Catechol + Ammonia + CO2 + NAD+ (R00823, EC 1.14.12.1). Catalysed by anthranilate 1,2-dioxygenase large subunit: NL30_21760; anthranilate 1,2-dioxygenase small subunit: NL30_21755; anthranilate 1,2-dioxygenase ferredoxin component: NL30_21750; anthranilate 1,2-dioxygenase ferredoxin reductase component: NL30_21745. Alternatively: Anthranilate + Oxygen + NADPH + H+ <=> Catechol + Ammonia + CO2 + NADP+ (R00825, EC 1.14.12.1). Catalysed by anthranilate 1,2-dioxygenase large subunit: NL30_21760; anthranilate 1,2-dioxygenase small subunit: NL30_21755; anthranilate 1,2-dioxygenase ferredoxin component: NL30_21750; anthranilate 1,2-dioxygenase ferredoxin reductase component: NL30_21745.

[Phosphate acetyltransferase-acetate kinase pathway, acetyl-CoA => acetate (module M00579, complete in this genome)]
(1) Acetyl-CoA <=> Acetyl phosphate. Acetyl-CoA + Orthophosphate <=> CoA + Acetyl phosphate (R00230, EC 2.3.1.8). Catalysed by phosphate acetyltransferase: NL30_06715, NL30_23095, NL30_32105.
(2) Acetyl phosphate <=> Acetate. ATP + Acetate <=> ADP + Acetyl phosphate (R00315, EC 2.7.2.1). Catalysed by acetate kinase: NL30_23090, NL30_32130.

[Proline degradation, proline => glutamate (module M00970, complete in this genome)]
(1) L-Proline <=> (S)-1-Pyrroline-5-carboxylate. L-Proline + Quinone <=> (S)-1-Pyrroline-5-carboxylate + Hydroquinone (R01253, EC 1.5.5.2). Catalysed by RHH-type transcriptional regulator, proline utilization regulon repressor / proline dehydrogenase / delta 1-pyrroline-5-carboxylate dehydrogenase: putA (NL30_18955).
(2) (S)-1-Pyrroline-5-carboxylate <=> L-Glutamate 5-semialdehyde. L-Glutamate 5-semialdehyde <=> (S)-1-Pyrroline-5-carboxylate + H2O (R03314). Non-enzymatic.
(3) L-Glutamate 5-semialdehyde <=> L-Glutamate. L-Glutamate 5-semialdehyde + NADP+ + H2O <=> L-Glutamate + NADPH + H+ (R13148, EC 1.2.1.88). Catalysed by RHH-type transcriptional regulator, proline utilization regulon repressor / proline dehydrogenase / delta 1-pyrroline-5-carboxylate dehydrogenase: putA.

[Cobalamin biosynthesis, anaerobic, uroporphyrinogen III => sirohydrochlorin => cobyrinate a,c-diamide (module M00924, partly present)]
(1) Uroporphyrinogen III <=> Precorrin 2. 2 S-Adenosyl-L-methionine + Uroporphyrinogen III <=> 2 S-Adenosyl-L-homocysteine + Precorrin 2 (R03194, EC 2.1.1.107). Catalysed by uroporphyrin-III C-methyltransferase: NL30_03725, NL30_14815, NL30_30595; uroporphyrinogen III methyltransferase / synthase: NL30_30365.
(2) Precorrin 2 <=> Sirohydrochlorin. Reaction R03947. No gene is listed for this step.
(3) Sirohydrochlorin <=> Cobalt-sirohydrochlorin. Sirohydrochlorin + Cobalt ion <=> Cobalt-sirohydrochlorin + 2 H+ (R05807, EC 4.99.1.3). Catalysed by sirohydrochlorin cobaltochelatase: NL30_30590.
(4) Cobalt-sirohydrochlorin <=> Cobalt-factor III. Cobalt-sirohydrochlorin + S-Adenosyl-L-methionine <=> Cobalt-factor III + S-Adenosyl-L-homocysteine (R05808, EC 2.1.1.151). Catalysed by precorrin-2/cobalt-factor-2 C20-methyltransferase: NL30_14725.
(5) Cobalt-factor III <=> Cobalt-precorrin 4. S-Adenosyl-L-methionine + Cobalt-factor III + Reduced acceptor <=> S-Adenosyl-L-homocysteine + Cobalt-precorrin 4 + Acceptor (R11580, EC 2.1.1.272). Catalysed by cobalt-precorrin 5A hydrolase / cobalt-factor III methyltransferase / precorrin-3B C17-methyltransferase: NL30_14730.
(6) Cobalt-precorrin 4 <=> Cobalt-precorrin 5A. Cobalt-precorrin 4 + S-Adenosyl-L-methionine <=> Cobalt-precorrin 5A + S-Adenosyl-L-homocysteine (R05810, EC 2.1.1.271). Catalysed by precorrin-4/cobalt-precorrin-4 C11-methyltransferase: NL30_14695.
(7) Cobalt-precorrin 5A <=> Cobalt-precorrin 5B. Cobalt-precorrin 5A + H2O <=> Cobalt-precorrin 5B + Acetaldehyde (R07772, EC 3.7.1.12). Catalysed by cobalt-precorrin 5A hydrolase: NL30_14820; cobalt-precorrin 5A hydrolase / cobalt-factor III methyltransferase / precorrin-3B C17-methyltransferase: NL30_14730.
(8) Cobalt-precorrin 5B <=> Cobalt-precorrin 6. Cobalt-precorrin 5B + S-Adenosyl-L-methionine <=> Cobalt-precorrin 6 + S-Adenosyl-L-homocysteine (R07773, EC 2.1.1.195). Catalysed by cobalt-precorrin-5B (C1)-methyltransferase: NL30_14705.
(9) Cobalt-precorrin 6 <=> Cobalt-dihydro-precorrin 6. Cobalt-precorrin 6 + NADH + H+ <=> Cobalt-dihydro-precorrin 6 + NAD+ (R05812, EC 1.3.1.106). Catalysed by precorrin-6A/cobalt-precorrin-6A reductase: NL30_14700.
(10) Cobalt-dihydro-precorrin 6 <=> Cobalt-precorrin 7. Cobalt-dihydro-precorrin 6 + S-Adenosyl-L-methionine <=> Cobalt-precorrin 7 + S-Adenosyl-L-homocysteine + CO2 (R07774, EC 2.1.1.196). Catalysed by precorrin-6B C5,15-methyltransferase / cobalt-precorrin-6B C5,C15-methyltransferase: NL30_14710.
(11) Cobalt-precorrin 7 <=> Cobalt-precorrin 8. Cobalt-precorrin 7 + S-Adenosyl-L-methionine <=> Cobalt-precorrin 8 + S-Adenosyl-L-homocysteine (R07775, EC 2.1.1.289). Catalysed by precorrin-6B C5,15-methyltransferase / cobalt-precorrin-6B C5,C15-methyltransferase: NL30_14710.
(12) Cobalt-precorrin 8 <=> Cobyrinate (R05814, EC 5.4.99.60). Catalysed by precorrin-8X/cobalt-precorrin-8 methylmutase: NL30_14720.
(13) Cobyrinate <=> Cob(II)yrinate a,c diamide. Cobyrinate + 2 L-Glutamine + 2 ATP + 2 H2O <=> Cob(II)yrinate a,c diamide + 2 L-Glutamate + 2 ADP + 2 Orthophosphate (R05815, EC 6.3.5.11). Catalysed by cobyrinic acid a,c-diamide synthase: NL30_14830.

[Reductive citrate cycle (Arnon-Buchanan cycle) (module M00173, partly present)]
(1) Acetyl-CoA <=> Pyruvate. Reaction R01196 or R10866. No gene is listed for this step.
(2) Pyruvate <=> Phosphoenolpyruvate. ATP + Pyruvate + H2O <=> AMP + Phosphoenolpyruvate + Orthophosphate (R00199, EC 2.7.9.2). Catalysed by pyruvate, water dikinase: NL30_12790, NL30_32310.
(3) Phosphoenolpyruvate <=> Oxaloacetate. Orthophosphate + Oxaloacetate <=> H2O + Phosphoenolpyruvate + CO2 (R00345, EC 4.1.1.31). Catalysed by phosphoenolpyruvate carboxylase: NL30_30375.
- Alternative to steps 2-3: Pyruvate <=> Oxaloacetate. ATP + Pyruvate + HCO3- <=> ADP + Orthophosphate + Oxaloacetate (R00344, EC 6.4.1.1). Catalysed by pyruvate carboxylase: NL30_33305.
(4) Oxaloacetate <=> (S)-Malate. Reaction R00342 (NL30_07535), as in step 10 of module M00009.
(5) (S)-Malate <=> Fumarate. Reaction R01082 (NL30_25500, NL30_10210), as in step 9 of module M00009.
(6) Fumarate <=> Succinate. Reaction R02164 (NL30_07515, sdhB, NL30_07525, NL30_07520), as in step 8 of module M00009.
(7) Succinate <=> Succinyl-CoA. Reaction R00405 (NL30_26300, sucC), as in step 7 of module M00009.
(8) Succinyl-CoA <=> 2-Oxoglutarate. Reaction R01197. No gene is listed for this step.
(9) 2-Oxoglutarate <=> Isocitrate. Reaction R00267 (NL30_30865, NL30_30870), as in step 3 of module M00009.
(10) Isocitrate <=> cis-Aconitate. Reaction R01900 (acnA, NL30_02880), as in step 2 of module M00009.
(11) cis-Aconitate <=> Citrate. Reaction R01325 (acnA, NL30_02880), as in step 2 of module M00009.
(12) Citrate <=> (3S)-Citryl-CoA. Reaction R01322. No gene is listed for this step.
(13) (3S)-Citryl-CoA <=> Oxaloacetate + Acetyl-CoA. Reaction R00354. No gene is listed for this step.

[Cobalamin biosynthesis, aerobic, uroporphyrinogen III => precorrin 2 => cobyrinate a,c-diamide (module M00925, partly present)]
(1) Uroporphyrinogen III <=> Precorrin 2. Reaction R03194 (NL30_03725, NL30_14815, NL30_30595, NL30_30365), as in step 1 of module M00924.
(2) Precorrin 2 <=> Precorrin 3A. S-Adenosyl-L-methionine + Precorrin 2 <=> S-Adenosyl-L-homocysteine + Precorrin 3A + H+ (R03948, EC 2.1.1.130). Catalysed by precorrin-2/cobalt-factor-2 C20-methyltransferase: NL30_14725.
(3) Precorrin 3A <=> Precorrin 3B. Precorrin 3A + Oxygen + NADH + H+ <=> Precorrin 3B + NAD+ + H2O (R05217, EC 1.14.13.83). Catalysed by precorrin-3B synthase: NL30_14715.
(4) Precorrin 3B <=> Precorrin 4. S-Adenosyl-L-methionine + Precorrin 3B <=> S-Adenosyl-L-homocysteine + Precorrin 4 (R05180, EC 2.1.1.131). Catalysed by cobalt-precorrin 5A hydrolase / cobalt-factor III methyltransferase / precorrin-3B C17-methyltransferase: NL30_14730.
(5) Precorrin 4 <=> Precorrin 5. S-Adenosyl-L-methionine + Precorrin 4 <=> S-Adenosyl-L-homocysteine + Precorrin 5 (R05181, EC 2.1.1.133). Catalysed by precorrin-4/cobalt-precorrin-4 C11-methyltransferase: NL30_14695.
(6) Precorrin 5 <=> Precorrin 6X. Reaction R05219. No gene is listed for this step.
(7) Precorrin 6X <=> Precorrin 6Y. Precorrin 6Y + NADP+ <=> Precorrin 6X + NADPH + H+ (R05150, EC 1.3.1.54). Catalysed by precorrin-6A/cobalt-precorrin-6A reductase: NL30_14700.
(8) Precorrin 6Y <=> Precorrin 8X. 2 S-Adenosyl-L-methionine + Precorrin 6Y <=> 2 S-Adenosyl-L-homocysteine + Precorrin 8X + CO2 (R05149, EC 2.1.1.132). Catalysed by precorrin-6B C5,15-methyltransferase / cobalt-precorrin-6B C5,C15-methyltransferase: NL30_14710.
(9) Precorrin 8X <=> Hydrogenobyrinate (R05177, EC 5.4.99.61). Catalysed by precorrin-8X/cobalt-precorrin-8 methylmutase: NL30_14720.
(10) Hydrogenobyrinate <=> Hydrogenobyrinate a,c diamide. Hydrogenobyrinate + 2 L-Glutamine + 2 ATP + 2 H2O <=> Hydrogenobyrinate a,c diamide + 2 Orthophosphate + 2 L-Glutamate + 2 ADP (R05224, EC 6.3.5.9). Catalysed by cobyrinic acid a,c-diamide synthase: NL30_14830.
(11) Hydrogenobyrinate a,c diamide <=> Cob(II)yrinate a,c diamide. Hydrogenobyrinate a,c diamide + Cobalt ion + ATP + H2O <=> Cob(II)yrinate a,c diamide + Orthophosphate + ADP + H+ (R05227, EC 6.6.1.2). Catalysed by cobaltochelatase CobN: NL30_14800; cobaltochelatase CobS: NL30_06730, NL30_35310; cobaltochelatase CobT: NL30_06725, NL30_35305.

[KDO2-lipid A biosynthesis, Raetz pathway, LpxL-LpxM type (module M00060, partly present)]
(1) UDP-N-acetyl-alpha-D-glucosamine <=> UDP-3-O-(3-hydroxytetradecanoyl)-N-acetylglucosamine. (3R)-3-Hydroxytetradecanoyl-[acyl-carrier protein] + UDP-N-acetyl-alpha-D-glucosamine <=> Acyl-carrier protein + UDP-3-O-(3-hydroxytetradecanoyl)-N-acetylglucosamine (R04567, EC 2.3.1.129). Catalysed by UDP-N-acetylglucosamine acyltransferase: NL30_12765.
(2) UDP-3-O-(3-hydroxytetradecanoyl)-N-acetylglucosamine <=> UDP-3-O-(3-hydroxytetradecanoyl)-D-glucosamine. UDP-3-O-(3-hydroxytetradecanoyl)-N-acetylglucosamine + H2O <=> UDP-3-O-(3-hydroxytetradecanoyl)-D-glucosamine + Acetate (R04587, EC 3.5.1.108). Catalysed by UDP-3-O-[3-hydroxymyristoyl] N-acetylglucosamine deacetylase: NL30_21250.
(3) UDP-3-O-(3-hydroxytetradecanoyl)-D-glucosamine <=> UDP-2,3-bis(3-hydroxytetradecanoyl)glucosamine. UDP-3-O-(3-hydroxytetradecanoyl)-D-glucosamine + (3R)-3-Hydroxytetradecanoyl-[acyl-carrier protein] <=> UDP-2,3-bis(3-hydroxytetradecanoyl)glucosamine + Acyl-carrier protein (R04550, EC 2.3.1.191). Catalysed by UDP-3-O-[3-hydroxymyristoyl] glucosamine N-acyltransferase: NL30_12755.
(4) UDP-2,3-bis(3-hydroxytetradecanoyl)glucosamine <=> Lipid X. UDP-2,3-bis(3-hydroxytetradecanoyl)glucosamine + H2O <=> UMP + Lipid X (R04549, EC 3.6.1.54). Catalysed by UDP-2,3-diacylglucosamine hydrolase: NL30_12370.
(5) UDP-2,3-bis(3-hydroxytetradecanoyl)glucosamine + Lipid X <=> Lipid A disaccharide. UDP-2,3-bis(3-hydroxytetradecanoyl)glucosamine + Lipid X <=> UDP + Lipid A disaccharide (R04606, EC 2.4.1.182). Catalysed by lipid-A-disaccharide synthase: NL30_12770.
(6) Lipid A disaccharide <=> 2,3,2'3'-Tetrakis(3-hydroxytetradecanoyl)-D-glucosaminyl-1,6-beta-D-glucosamine 1,4'-bisphosphate. ATP + Lipid A disaccharide <=> ADP + 2,3,2'3'-Tetrakis(3-hydroxytetradecanoyl)-D-glucosaminyl-1,6-beta-D-glucosamine 1,4'-bisphosphate (R04657, EC 2.7.1.130). Catalysed by tetraacyldisaccharide 4'-kinase: NL30_15725.
(7) 2,3,2'3'-Tetrakis(3-hydroxytetradecanoyl)-D-glucosaminyl-1,6-beta-D-glucosamine 1,4'-bisphosphate <=> 3-Deoxy-D-manno-octulosonyl-lipid IV(A). 2,3,2'3'-Tetrakis(3-hydroxytetradecanoyl)-D-glucosaminyl-1,6-beta-D-glucosamine 1,4'-bisphosphate + CMP-3-deoxy-D-manno-octulosonate <=> 3-Deoxy-D-manno-octulosonyl-lipid IV(A) + CMP (R04658, EC 2.4.99.12). Catalysed by 3-deoxy-D-manno-octulosonic-acid transferase: NL30_11265.
(8) 3-Deoxy-D-manno-octulosonyl-lipid IV(A) <=> KDO2-lipid IVA. 3-Deoxy-D-manno-octulosonyl-lipid IV(A) + CMP-3-deoxy-D-manno-octulosonate <=> KDO2-lipid IVA + CMP (R05074, EC 2.4.99.13). Catalysed by 3-deoxy-D-manno-octulosonic-acid transferase: NL30_11265.
(9) KDO2-lipid IVA <=> Lauroyl-KDO2-lipid IV(A). Dodecanoyl-[acyl-carrier protein] + KDO2-lipid IVA <=> Lauroyl-KDO2-lipid IV(A) + Acyl-carrier protein (R05146, EC 2.3.1.241). Catalysed by Kdo2-lipid IVA lauroyltransferase/acyltransferase: NL30_28510.
(10) Lauroyl-KDO2-lipid IV(A) <=> KDO2-lipid A. Reaction R05075. No gene is listed for this step.

[Methionine biosynthesis, aspartate => homoserine => methionine (module M00017, partly present)]
(1) L-Aspartate <=> 4-Phospho-L-aspartate. Reaction R00480 (NL30_12410), as in step 1 of module M00016.
(2) 4-Phospho-L-aspartate <=> L-Aspartate 4-semialdehyde. Reaction R02291 (NL30_07425, NL30_36040), as in step 2 of module M00016.
(3) L-Aspartate 4-semialdehyde <=> L-Homoserine. Reaction R01773 (NL30_13560), as in step 3 of module M00018. Alternatively: Reaction R01775 (NL30_13560), as in step 3 of module M00018.
(4) L-Homoserine <=> O-Succinyl-L-homoserine. Succinyl-CoA + L-Homoserine <=> CoA + O-Succinyl-L-homoserine (R01777, EC 2.3.1.46). Catalysed by homoserine O-acetyltransferase/O-succinyltransferase: metX (NL30_28625).
(5) O-Succinyl-L-homoserine <=> L-Cystathionine. Reaction R03260. No gene is listed for this step.
(6) From the product of step 3: L-Homoserine <=> O-Phospho-L-homoserine. Reaction R01771 (NL30_07860), as in step 4 of module M00018.
(7) O-Phospho-L-homoserine <=> L-Cystathionine. Reaction R13363. No gene is listed for this step.
(8) L-Cystathionine <=> L-Homocysteine. L-Cystathionine + H2O <=> L-Homocysteine + Ammonia + Pyruvate (R01286, EC 4.4.1.13). Catalysed by cysteine-S-conjugate beta-lyase: NL30_13940, NL30_14380; cysteine-S-conjugate beta-lyase: NL30_36130.
(9) L-Homocysteine <=> L-Methionine. 5-Methyltetrahydrofolate + L-Homocysteine <=> Tetrahydrofolate + L-Methionine (R00946, EC 2.1.1.13). Catalysed by 5-methyltetrahydrofolate--homocysteine methyltransferase: NL30_27675, NL30_27680. Alternatively: 5-Methyltetrahydropteroyltri-L-glutamate + L-Homocysteine <=> Tetrahydropteroyltri-L-glutamate + L-Methionine (R04405, EC 2.1.1.14). Catalysed by 5-methyltetrahydropteroyltriglutamate--homocysteine methyltransferase: NL30_00130.

[Pimeloyl-ACP biosynthesis, BioC-BioH pathway, malonyl-ACP => pimeloyl-ACP (module M00572, partly present)]
(1) Malonyl-[acyl-carrier protein] <=> Malonyl-[acp] methyl ester. S-Adenosyl-L-methionine + Malonyl-[acyl-carrier protein] <=> S-Adenosyl-L-homocysteine + Malonyl-[acp] methyl ester (R09543, EC 2.1.1.197). Catalysed by malonyl-CoA O-methyltransferase: NL30_27340.
(2) Malonyl-[acp] methyl ester <=> 3-Ketoglutaryl-[acp] methyl ester. Malonyl-[acp] methyl ester + Malonyl-[acyl-carrier protein] <=> 3-Ketoglutaryl-[acp] methyl ester + CO2 + Acyl-carrier protein (R10115, EC 2.3.1.179, 2.3.1.41). Catalysed by 3-oxoacyl-[acyl-carrier-protein] synthase I: NL30_26920; 3-oxoacyl-[acyl-carrier-protein] synthase II: NL30_10030.
(3) 3-Ketoglutaryl-[acp] methyl ester <=> 3-Hydroxyglutaryl-[acp] methyl ester. 3-Ketoglutaryl-[acp] methyl ester + NADPH + H+ <=> 3-Hydroxyglutaryl-[acp] methyl ester + NADP+ (R10116, EC 1.1.1.100). Catalysed by 3-oxoacyl-[acyl-carrier protein] reductase: NL30_00975, NL30_02295, NL30_04055, NL30_08610, fabG, NL30_22650, NL30_22955, NL30_26880, NL30_29505, NL30_30185, NL30_30645, NL30_33075, NL30_33325.
(4) 3-Hydroxyglutaryl-[acp] methyl ester <=> Enoylglutaryl-[acp] methyl ester. 3-Hydroxyglutaryl-[acp] methyl ester <=> Enoylglutaryl-[acp] methyl ester + H2O (R10117, EC 4.2.1.59). Catalysed by 3-hydroxyacyl-[acyl-carrier-protein] dehydratase: fabZ.
(5) Enoylglutaryl-[acp] methyl ester <=> Glutaryl-[acp] methyl ester. Enoylglutaryl-[acp] methyl ester + NADPH + H+ <=> Glutaryl-[acp] methyl ester + NADP+ (R10118, EC 1.3.1.10). Catalysed by enoyl-[acyl-carrier protein] reductase I: NL30_23105.
(6) Glutaryl-[acp] methyl ester <=> 3-Ketopimeloyl-[acp] methyl ester. Glutaryl-[acp] methyl ester + Malonyl-[acyl-carrier protein] <=> 3-Ketopimeloyl-[acp] methyl ester + CO2 + Acyl-carrier protein (R10119, EC 2.3.1.179, 2.3.1.41). Catalysed by 3-oxoacyl-[acyl-carrier-protein] synthase I: NL30_26920; 3-oxoacyl-[acyl-carrier-protein] synthase II: NL30_10030.
(7) 3-Ketopimeloyl-[acp] methyl ester <=> 3-Hydroxypimeloyl-[acp] methyl ester. 3-Ketopimeloyl-[acp] methyl ester + NADPH + H+ <=> 3-Hydroxypimeloyl-[acp] methyl ester + NADP+ (R10120, EC 1.1.1.100). Catalysed by 3-oxoacyl-[acyl-carrier protein] reductase: NL30_00975, NL30_02295, NL30_04055, NL30_08610, fabG, NL30_22650, NL30_22955, NL30_26880, NL30_29505, NL30_30185, NL30_30645, NL30_33075, NL30_33325.
(8) 3-Hydroxypimeloyl-[acp] methyl ester <=> Enoylpimeloyl-[acp] methyl ester. 3-Hydroxypimeloyl-[acp] methyl ester <=> Enoylpimeloyl-[acp] methyl ester + H2O (R10121, EC 4.2.1.59). Catalysed by 3-hydroxyacyl-[acyl-carrier-protein] dehydratase: fabZ.
(9) Enoylpimeloyl-[acp] methyl ester <=> Pimeloyl-[acyl-carrier protein] methyl ester. Enoylpimeloyl-[acp] methyl ester + NADPH + H+ <=> Pimeloyl-[acyl-carrier protein] methyl ester + NADP+ (R10122, EC 1.3.1.10). Catalysed by enoyl-[acyl-carrier protein] reductase I: NL30_23105.
(10) Pimeloyl-[acyl-carrier protein] methyl ester <=> Pimeloyl-[acyl-carrier protein]. Reaction R09725. No gene is listed for this step.

[C5 isoprenoid biosynthesis, non-mevalonate pathway (module M00096, partly present)]
(1) D-Glyceraldehyde 3-phosphate + Pyruvate <=> 1-Deoxy-D-xylulose 5-phosphate. Pyruvate + D-Glyceraldehyde 3-phosphate <=> 1-Deoxy-D-xylulose 5-phosphate + CO2 (R05636, EC 2.2.1.7). Catalysed by 1-deoxy-D-xylulose-5-phosphate synthase: NL30_07800.
(2) 1-Deoxy-D-xylulose 5-phosphate <=> 2-C-Methyl-D-erythritol 4-phosphate. 2-C-Methyl-D-erythritol 4-phosphate + NADP+ <=> 1-Deoxy-D-xylulose 5-phosphate + NADPH + H+ (R05688, EC 1.1.1.267). Catalysed by 1-deoxy-D-xylulose-5-phosphate reductoisomerase: NL30_12735.
(3) 2-C-Methyl-D-erythritol 4-phosphate <=> 4-(Cytidine 5'-diphospho)-2-C-methyl-D-erythritol. 2-C-Methyl-D-erythritol 4-phosphate + CTP <=> 4-(Cytidine 5'-diphospho)-2-C-methyl-D-erythritol + Diphosphate (R05633, EC 2.7.7.60). Catalysed by 2-C-methyl-D-erythritol 4-phosphate cytidylyltransferase: NL30_13070.
(4) 4-(Cytidine 5'-diphospho)-2-C-methyl-D-erythritol <=> 2-Phospho-4-(cytidine 5'-diphospho)-2-C-methyl-D-erythritol. 4-(Cytidine 5'-diphospho)-2-C-methyl-D-erythritol + ATP <=> 2-Phospho-4-(cytidine 5'-diphospho)-2-C-methyl-D-erythritol + ADP (R05634, EC 2.7.1.148). Catalysed by 4-diphosphocytidyl-2-C-methyl-D-erythritol kinase: ipk (NL30_27095).
(5) 2-Phospho-4-(cytidine 5'-diphospho)-2-C-methyl-D-erythritol <=> 2-C-Methyl-D-erythritol 2,4-cyclodiphosphate. 2-Phospho-4-(cytidine 5'-diphospho)-2-C-methyl-D-erythritol <=> 2-C-Methyl-D-erythritol 2,4-cyclodiphosphate + CMP (R05637, EC 4.6.1.12). Catalysed by 2-C-methyl-D-erythritol 2,4-cyclodiphosphate synthase: NL30_13075.
(6) 2-C-Methyl-D-erythritol 2,4-cyclodiphosphate <=> 1-Hydroxy-2-methyl-2-butenyl 4-diphosphate. 2-C-Methyl-D-erythritol 2,4-cyclodiphosphate + 2 Reduced ferredoxin <=> 1-Hydroxy-2-methyl-2-butenyl 4-diphosphate + H2O + 2 Oxidized ferredoxin (R08689, EC 1.17.7.1). Catalysed by (E)-4-hydroxy-3-methylbut-2-enyl-diphosphate synthase: ispG (NL30_13770). Alternatively: 1-Hydroxy-2-methyl-2-butenyl 4-diphosphate + H2O + Oxidized flavodoxin <=> 2-C-Methyl-D-erythritol 2,4-cyclodiphosphate + Reduced flavodoxin (R10859, EC 1.17.7.3). Catalysed by (E)-4-hydroxy-3-methylbut-2-enyl-diphosphate synthase: ispG.
(7) 1-Hydroxy-2-methyl-2-butenyl 4-diphosphate <=> Isopentenyl diphosphate. 1-Hydroxy-2-methyl-2-butenyl 4-diphosphate + 2 Reduced ferredoxin + 2 H+ <=> Isopentenyl diphosphate + 2 Oxidized ferredoxin + H2O (R05884, EC 1.17.7.4). Catalysed by 4-hydroxy-3-methylbut-2-en-1-yl diphosphate reductase: NL30_17565, ispH (NL30_30745).
(8) Isopentenyl diphosphate <=> Dimethylallyl diphosphate. Reaction R01123. No gene is listed for this step.

[Phenylacetate degradation, phenylaxetate => acetyl-CoA/succinyl-CoA (module M00878, partly present)]
(1) Phenylacetic acid <=> Phenylacetyl-CoA. ATP + Phenylacetic acid + CoA <=> AMP + Diphosphate + Phenylacetyl-CoA (R02539, EC 6.2.1.30). Catalysed by phenylacetate-CoA ligase: NL30_03625, NL30_20440.
(2) Phenylacetyl-CoA <=> 2-(1,2-Epoxy-1,2-dihydrophenyl)acetyl-CoA. Phenylacetyl-CoA + Oxygen + NADPH + H+ <=> 2-(1,2-Epoxy-1,2-dihydrophenyl)acetyl-CoA + H2O + NADP+ (R09838, EC 1.14.13.149). Catalysed by ring-1,2-phenylacetyl-CoA epoxidase subunit PaaA: NL30_18210; ring-1,2-phenylacetyl-CoA epoxidase subunit PaaB: NL30_18215; ring-1,2-phenylacetyl-CoA epoxidase subunit PaaC: NL30_18220; ring-1,2-phenylacetyl-CoA epoxidase subunit PaaD: NL30_18225; ring-1,2-phenylacetyl-CoA epoxidase subunit PaaE: NL30_18230.
(3) 2-(1,2-Epoxy-1,2-dihydrophenyl)acetyl-CoA <=> 2-Oxepin-2(3H)-ylideneacetyl-CoA (R09837, EC 5.3.3.18). Catalysed by 2-(1,2-epoxy-1,2-dihydrophenyl)acetyl-CoA isomerase: NL30_20450.
(4) 2-Oxepin-2(3H)-ylideneacetyl-CoA <=> 3-Oxo-5,6-dehydrosuberyl-CoA semialdehyde. Reaction R09836. No gene is listed for this step.
(5) 3-Oxo-5,6-dehydrosuberyl-CoA semialdehyde <=> 3-Oxo-5,6-dehydrosuberyl-CoA. Reaction R09820. No gene is listed for this step.
(6) 3-Oxo-5,6-dehydrosuberyl-CoA <=> 5-Carboxy-2-pentenoyl-CoA. 3-Oxo-5,6-dehydrosuberyl-CoA + CoA <=> 5-Carboxy-2-pentenoyl-CoA + Acetyl-CoA (R09839, EC 2.3.1.223). Catalysed by 2-(1,2-epoxy-1,2-dihydrophenyl)acetyl-CoA isomerase: NL30_20450.
(7) 5-Carboxy-2-pentenoyl-CoA <=> (3S)-3-Hydroxyadipyl-CoA. 5-Carboxy-2-pentenoyl-CoA + H2O <=> (3S)-3-Hydroxyadipyl-CoA (R06942, EC 4.2.1.17). Catalysed by enoyl-CoA hydratase: NL30_20465.
(8) (3S)-3-Hydroxyadipyl-CoA <=> 3-Oxoadipyl-CoA. (3S)-3-Hydroxyadipyl-CoA + NAD+ <=> 3-Oxoadipyl-CoA + NADH + H+ (R06941, EC 1.1.1.157). Catalysed by 3-hydroxybutyryl-CoA dehydrogenase: NL30_03620, NL30_22570, NL30_31585.
(9) 3-Oxoadipyl-CoA <=> Succinyl-CoA. Succinyl-CoA + Acetyl-CoA <=> CoA + 3-Oxoadipyl-CoA (R00829, EC 2.3.1.16). Catalysed by acetyl-CoA acyltransferase: NL30_26680.

[NAD biosynthesis, tryptophan => quinolinate => NAD (module M00912, partly present)]
(1) L-Tryptophan <=> L-Formylkynurenine. L-Tryptophan + Oxygen <=> L-Formylkynurenine (R00678, EC 1.13.11.11). Catalysed by tryptophan 2,3-dioxygenase: NL30_25980.
(2) L-Formylkynurenine <=> L-Kynurenine. L-Formylkynurenine + H2O <=> Formate + L-Kynurenine (R01959, EC 3.5.1.9). Catalysed by arylformamidase: NL30_14560; arylformamidase: NL30_25970.
(3) L-Kynurenine <=> 3-Hydroxy-L-kynurenine. Reaction R01960. No gene is listed for this step.
(4) 3-Hydroxy-L-kynurenine <=> 3-Hydroxyanthranilate. 3-Hydroxy-L-kynurenine + H2O <=> 3-Hydroxyanthranilate + L-Alanine (R02668, EC 3.7.1.3). Catalysed by kynureninase: NL30_25975.
(5) 3-Hydroxyanthranilate <=> 2-Amino-3-carboxymuconate semialdehyde. Reaction R02665. No gene is listed for this step.
(6) 2-Amino-3-carboxymuconate semialdehyde <=> Quinolinate. Quinolinate + H2O <=> 2-Amino-3-carboxymuconate semialdehyde (R04293). Non-enzymatic.
(7) Quinolinate <=> Nicotinate D-ribonucleotide. Reaction R03348 (NL30_30775), as in step 3 of module M00115.
(8) Nicotinate D-ribonucleotide <=> Deamino-NAD+. Reaction R03005 (NL30_29530, NL30_01870), as in step 4 of module M00115.
(9) Deamino-NAD+ <=> NAD+. Reaction R00189 (NL30_00175), as in step 5 of module M00115. Alternatively: Reaction R00257 (NL30_30320), as in step 5 of module M00115.

[Formaldehyde assimilation, serine pathway (module M00346, partly present)]
(1) Glycine <=> L-Serine. Reaction R00945 (glyA), as in step 4 of module M00975.
(2) L-Serine <=> Hydroxypyruvate. Reaction R00588. No gene is listed for this step.
(3) Hydroxypyruvate <=> D-Glycerate. D-Glycerate + NAD+ <=> Hydroxypyruvate + NADH + H+ (R01388, EC 1.1.1.29, 1.1.1.81). Catalysed by glycerate dehydrogenase: NL30_14580; glyoxylate/hydroxypyruvate/2-ketogluconate reductase: NL30_10135, NL30_14190; glyoxylate/hydroxypyruvate reductase: NL30_27885, NL30_32455.
(4) D-Glycerate <=> 2-Phospho-D-glycerate. D-Glycerate + ATP <=> 2-Phospho-D-glycerate + ADP (R08572, EC 2.7.1.165). Catalysed by glycerate 2-kinase: NL30_13165.
(5) 2-Phospho-D-glycerate <=> Phosphoenolpyruvate. Reaction R00658 (eno), as in step 9 of module M00001.
(6) Phosphoenolpyruvate <=> Oxaloacetate. Reaction R00345 (NL30_30375), as in step 3 of module M00173.
(7) Oxaloacetate <=> (S)-Malate. Reaction R00342 (NL30_07535), as in step 10 of module M00009.
(8) (S)-Malate <=> L-Malyl-CoA. Reaction R01256. No gene is listed for this step.
(9) L-Malyl-CoA <=> Glyoxylate. Reaction R00473. No gene is listed for this step.
(10) Glyoxylate <=> Glycine. Reaction R00588. No gene is listed for this step.

[De novo pyrimidine biosynthesis, glutamine (+ PRPP) => UMP (module M00051, partly present)]
(1) L-Glutamine <=> Carbamoyl phosphate. 2 ATP + L-Glutamine + HCO3- + H2O <=> 2 ADP + Orthophosphate + L-Glutamate + Carbamoyl phosphate (R00575, EC 6.3.5.5). Catalysed by carbamoyl-phosphate synthase large subunit: carB (NL30_09205); carbamoyl-phosphate synthase small subunit: NL30_09215.
(2) Carbamoyl phosphate <=> N-Carbamoyl-L-aspartate. Carbamoyl phosphate + L-Aspartate <=> Orthophosphate + N-Carbamoyl-L-aspartate (R01397, EC 2.1.3.2). Catalysed by aspartate carbamoyltransferase catalytic subunit: NL30_02265, pyrB (NL30_11430).
